One subsystem of GCF_022132425.1 (pascalaldo/bigg_models_data), a genome-scale metabolic model of an organism or community that the file does not name: 3 reactions and 5 genes.
The model file names no subsystems; reactions are grouped by the subsystem or pathway that their identifiers have in BiGG, VMH, KEGG or MetaCyc, so a group may be only a fragment of its pathway.

- Deamino-NAD+ + H2O → AMP + 2 H+ + Nicotinate D-ribonucleotide in the cytosol. Deamino-NAD+ nucleotidohydrolase (EC 3.6.1.22, 3.6.1.9), encoded by CLOINNGCF_022132425_17815.
- ATP + Deamino-NAD+ + L-Glutamine + H2O → AMP + L-Glutamate + H+ + NAD+ + Diphosphate in the cytosol. Nicotinate-mononucleotide adenylyltransferase (EC 6.3.5.1), encoded by CLOINNGCF_022132425_05540 or CLOINNGCF_022132425_20135.
- Phosphate + N Ribosylnicotinamide ⇌ H+ + Nicotinamide + Alpha-D-Ribose 1-phosphate in the cytosol. Purine nucleoside phosphorylase (EC 2.4.2.1), encoded by CLOINNGCF_022132425_10615 or CLOINNGCF_022132425_14860.

Genes: CLOINNGCF_022132425_17815, CLOINNGCF_022132425_05540, CLOINNGCF_022132425_20135, CLOINNGCF_022132425_10615, CLOINNGCF_022132425_14860

Subsystem: NAD Metabolism